blankName (saracardoso/Metabolic_Models): Cholesterol biosynthesis 1 (Bloch pathway)
Organism: Homo sapiens
27 reactions and 21 genes.

- 2 H+ + HMG-CoA + 2 NADPH → (R)-mevalonate + CoA + 2 NADP+ in the cytosol. MAR01440 (EC 1.1.1.34), encoded by HMGCR. PMID 10698924, 11108725, 12454262, 3745272, 3883347.
- (R)-mevalonate + ATP → (R)-5-phosphomevalonate + ADP + H+ in the cytosol. MAR01445 (EC 2.7.1.36), encoded by MVK. PMID 1377680, 14730012, 11108725, 11111075, 12121718, 14730012, 17180682, 7904598.
- (R)-5-diphosphomevalonate + ADP ⇌ (R)-5-phosphomevalonate + ATP in the cytosol. MAR01448 (EC 2.7.4.2), encoded by PMVK. PMID 16519518, 14729858, 10191291, 11108725, 12121718, 14729858, 17180682, 8663599.
- isopentenyl-pPP → dimethylallyl-PP in the cytosol. MAR01454 (EC 5.3.3.2), encoded by IDI1 or IDI2. PMID 8806705, 11108725, 12121718, 17180682, 8806705. Closed in the default model.
- PPi + presqualene-PP ⇌ 2 farnesyl-PP in the cytosol. MAR01465 (EC 2.5.1.21), encoded by FDFT1. PMID 10896663, 11108725, 1527001, 17180682, 7864626, 8509416.
- H+ + NADPH + presqualene-PP → NADP+ + PPi + squalene in the cytosol. MAR01467 (EC 2.5.1.21), encoded by FDFT1. PMID 10896663, 10449533, 1527001, 7864626, 8509416.
- H+ + NADPH + O2 + squalene → H2O + NADP+ + squalene 2,3-oxide in the cytosol. MAR01470 (EC 1.14.13.132), encoded by SQLE. PMID 10666321, 10484604, 10666321, 11108725, 7946524, 8993542.
- squalene 2,3-oxide → lanosterol in the cytosol. MAR01473 (EC 5.4.99.7), encoded by LSS. PMID 8593458, 5918048, 10484604, 11108725, 7639730, 7946524, 8993542.
- H+ + lanosterol + NADPH + O2 → 4,4-dimethyl-14alpha-hydroxymethyl-5alpha-cholesta-8,24-dien-3beta-ol + H2O + NADP+ in the cytosol. MAR01477 (EC 1.14.13.70), encoded by CYP51A1. Closed in the default model.
- 4,4-dimethyl-14alpha-hydroxymethyl-5alpha-cholesta-8,24-dien-3beta-ol + H+ + NADPH + O2 → 4,4-dimethyl-14alpha-formyl-5alpha-cholesta-8,24-dien-3beta-ol + 2 H2O + NADP+ in the cytosol. MAR01478 (EC 1.14.13.70), encoded by CYP51A1. Closed in the default model.
- 4,4-dimethyl-14alpha-formyl-5alpha-cholesta-8,24-dien-3beta-ol + NADPH + O2 → 4,4-dimethyl-5alpha-cholesta-8,14,24-trien-3beta-ol + formate + H2O + NADP+ in the cytosol. MAR01479 (EC 1.14.13.70), encoded by CYP51A1. PMID 11111101. Closed in the default model.
- 4,4-dimethyl-5alpha-cholesta-8,14,24-trien-3beta-ol + H+ + NADPH → 14-demethyllanosterol + NADP+ in the cytosol. MAR01484 (EC 1.3.1.70), encoded by LBR or TM7SF2. PMID 16784888, 11969204, 7946524.
- 14-demethyllanosterol + H+ + NADPH + O2 → 4alpha-hydroxymethyl-4beta-methyl-5alpha-cholesta-8,24-dien-3beta-ol + H2O + NADP+ in the cytosol. MAR01490 (EC 1.14.13.72), encoded by MSMO1 or FAXDC2.
- 4alpha-hydroxymethyl-4beta-methyl-5alpha-cholesta-8,24-dien-3beta-ol + H+ + NADPH + O2 → 4alpha-formyl-4beta-methyl-5alpha-cholesta-8,24-dien-3beta-ol + 2 H2O + NADP+ in the cytosol. MAR01493 (EC 1.14.13.72), encoded by MSMO1 or FAXDC2.
- 4alpha-formyl-4beta-methyl-5alpha-cholesta-8,24-dien-3beta-ol + H+ + NADPH + O2 → 4alpha-carboxy-4beta-methyl-5alpha-cholesta-8,24-dien-3beta-ol + H2O + NADP+ in the cytosol. MAR01494 (EC 1.14.13.72), encoded by MSMO1 or FAXDC2.
- 4alpha-carboxy-4beta-methyl-5alpha-cholesta-8,24-dien-3beta-ol + NADP+ → 3-keto-4-methylzymosterol + CO2 + H+ + NADPH in the cytosol. MAR01495 (EC 1.1.1.170), encoded by NSDHL or MAGEA2B or MAGEA2. PMID 10369263, 11969204, 12837764, 14506130, 7946524.
- 3-keto-4-methylzymosterol + 3 H+ + NADP+ ⇌ 4alpha-methylzymosterol + NADPH in the cytosol. MAR01500 (EC 1.1.1.270), encoded by HSD17B7. PMID 11969204, 10544267, 12732193, 12829805.
- 4alpha-methylzymosterol + H+ + NADPH + O2 → 4alpha-hydroxymethyl-5alpha-cholesta-8,24-dien-3beta-ol + H2O + NADP+ in the cytosol. MAR01502 (EC 1.14.13.72), encoded by MSMO1 or FAXDC2.
- 4alpha-hydroxymethyl-5alpha-cholesta-8,24-dien-3beta-ol + H+ + NADPH + O2 → 4alpha-formyl-5alpha-cholesta-8,24-dien-3beta-ol + 2 H2O + NADP+ in the cytosol. MAR01503 (EC 1.14.13.72), encoded by MSMO1 or FAXDC2.
- 4alpha-formyl-5alpha-cholesta-8,24-dien-3beta-ol + H+ + NADPH + O2 → 4alpha-carboxy-5alpha-cholesta-8,24-dien-3beta-ol + H2O + NADP+ in the cytosol. MAR01504 (EC 1.14.13.72), encoded by MSMO1 or FAXDC2.
- 4alpha-carboxy-5alpha-cholesta-8,24-dien-3beta-ol + NADP+ → 5alpha-cholesta-8,24-dien-3-one + CO2 + H+ + NADPH in the cytosol. MAR01505 (EC 1.1.1.170), encoded by NSDHL. PMID 14506130.
- 5alpha-cholesta-8,24-dien-3-one + H+ + NADPH → NADP+ + zymosterol in the cytosol. MAR01509 (EC 1.1.1.270), encoded by HSD17B7. PMID 11969204.
- zymosterol → 5alpha-cholesta-7,24-dien-3beta-ol in the cytosol. MAR01512 (EC 5.3.3.5), encoded by EBP. PMID 10391218, 10391219, 12133002, 2422166, 7946524.
- 5alpha-cholesta-7,24-dien-3beta-ol + H+ + NADPH + O2 → 7-dehydrodesmosterol + 2 H2O + NADP+ in the cytosol. MAR01516 (EC 1.14.21.6), encoded by SC5D. PMID 12189593, 12812989, 11969204.
- 7-dehydrodesmosterol + H+ + NADPH → desmosterol + NADP+ in the cytosol. MAR01519 (EC 1.3.1.21), encoded by DHCR7. PMID 9465114, 15670717, 9465114, 11111101.
- desmosterol + H+ + NADPH → cholesterol + NADP+ in the cytosol. MAR01526 (EC 1.3.1.72), encoded by DHCR24. PMID 11519011, 15670717, 7946524, 9465114.
- 4alpha-carboxy-4beta-methyl-5alpha-cholesta-8,24-dien-3beta-ol + NAD+ → 3-keto-4-methylzymosterol + CO2 + H+ + NADH in the cytosol. MAR01496 (EC 1.1.1.170), encoded by NSDHL. PMID 14506130, 10369263, 11969204, 12837764, 14506130, 7946524.

Genes: HMGCR, MVK, PMVK, IDI1, IDI2, FDFT1, SQLE, LSS, CYP51A1, LBR, TM7SF2, MSMO1, FAXDC2, NSDHL, MAGEA2B, MAGEA2, HSD17B7, EBP, SC5D, DHCR7, DHCR24